bin1.fa_assembly.RAST.mdl (vicru93/Community-scale-metabolic-modelling-in-AD): Citrate cycle (TCA cycle)
Organism: an organism or community that the file does not name
9 reactions and 9 genes.
The model file names no subsystems; reactions are grouped by the subsystem or pathway that their identifiers have in BiGG, VMH, KEGG or MetaCyc, so a group may be only a fragment of its pathway.

1. Pyruvate:carbon-dioxide ligase (ADP-forming) (rxn00250_c0), EC 6.4.1.1
   ATP + Pyruvate + H2CO3 <=> ADP + Phosphate + Oxaloacetate + H+  (cytosol)
   Genes: bin1.fa_assembly.RAST.CDS.137_mRNA and bin1.fa_assembly.RAST.CDS.137

2. acetyl-CoA:oxaloacetate C-acetyltransferase (thioester-hydrolysing) (rxn00256_c0), EC 2.3.3.1, 4.1.3.7, 2.3.3.16, 2.3.3.3
   H2O + Acetyl-CoA + Oxaloacetate => CoA + H+ + Citrate  (cytosol)

3. citrate hydro-lyase (cis-aconitate-forming) (rxn00974_c0), EC 4.2.1.3, 4.2.1.4
   Citrate <=> H2O + cis-Aconitate  (cytosol)
   Genes: bin1.fa_assembly.RAST.CDS.1328 and bin1.fa_assembly.RAST.CDS.1328_mRNA

4. isocitrate hydro-lyase (cis-aconitate-forming) (rxn01388_c0), EC 4.2.1.3
   Isocitrate <=> H2O + cis-Aconitate  (cytosol)
   Genes: bin1.fa_assembly.RAST.CDS.1328 and bin1.fa_assembly.RAST.CDS.1328_mRNA

5. (S)-malate hydro-lyase (fumarate-forming) (rxn00799_c0), EC 4.2.1.2
   L-Malate <=> H2O + Fumarate  (cytosol)
   Genes: bin1.fa_assembly.RAST.CDS.1197_mRNA and bin1.fa_assembly.RAST.CDS.1197

6. Isocitrate:NADP+ oxidoreductase (decarboxylating) (rxn01387_c0), EC 1.1.1.42
   NADP + Isocitrate <=> NADPH + H+ + Oxalosuccinate  (cytosol)
   Genes: bin1.fa_assembly.RAST.CDS.1327 and bin1.fa_assembly.RAST.CDS.1327_mRNA

7. oxalosuccinate carboxy-lyase (2-oxoglutarate-forming) (rxn00199_c0), EC 1.1.1.42, 4.1.1.-
   H+ + Oxalosuccinate => CO2 + 2-Oxoglutarate  (cytosol)
   Genes: bin1.fa_assembly.RAST.CDS.1327 and bin1.fa_assembly.RAST.CDS.1327_mRNA

8. 2-oxoglutarate:ferredoxin oxidoreductase (decarboxylating) (rxn14048_c0), EC 1.2.7.3
   CoA + 2-Oxoglutarate + 2 Oxidizedferredoxin => CO2 + H+ + Succinyl-CoA + 2 Reducedferredoxin  (cytosol)
   Genes: bin1.fa_assembly.RAST.CDS.438

9. Succinate:CoA ligase (IDP-forming) (rxn00520_c0), EC 6.2.1.4
   CoA + Succinate + ITP => Phosphate + Succinyl-CoA + IDP  (cytosol)